One subsystem of AGORA2 Streptococcus mitis SK575, a genome-scale metabolic model of Streptococcus mitis SK575, version 2.01: 84 reactions and 4 genes.

- H+ + Malonyl-[acyl-carrier protein] + Octanoyl-ACP (n-C8:0ACP) -> 3-Oxodecanoyl-[acyl-carrier protein] + acyl carrier protein + CO2 in the cytosol. 3-oxoacyl-[acyl-carrier-protein] synthase (n-C10:0) (EC 2.3.1.41), encoded by HMPREF1048_RS12060 and HMPREF1048_RS06485.
- 3-Oxodecanoyl-[acyl-carrier protein] + H+ + NADPH <-> (R)-3-Hydroxydecanoyl-[acyl-carrier protein] + NADP+ in the cytosol. 3-oxoacyl-[acyl-carrier-protein] reductase (n-C10:0) (EC 1.1.1.100), encoded by HMPREF1048_RS12065.
- 10-methyl-undecanoyl-ACP + H+ + Malonyl-[acyl-carrier protein] -> 12-methyl-3-oxo-tridecanoyl-ACP + acyl carrier protein + CO2 in the cytosol. 10-methyl-undecanoyl-ACPmalonyl-[acyl-carrier-protein] C-acyltransferase (decarboxylating) (EC 2.3.1.41), encoded by HMPREF1048_RS12060 and HMPREF1048_RS06485.
- 12-methyl-3-oxo-tridecanoyl-ACP + H+ + NADPH <-> 12-methyl-3-hydroxy-tridecanoyl-ACP + NADP+ in the cytosol. 12-methyl-3-oxo-tridecanoyl-ACPNADP+ oxidoreductase (EC 1.1.1.100), encoded by HMPREF1048_RS12065.
- Decanoyl-ACP (n-C10:0ACP) + H+ + Malonyl-[acyl-carrier protein] -> 3-Oxododecanoyl-[acyl-carrier protein] + acyl carrier protein + CO2 in the cytosol. 3-oxoacyl-[acyl-carrier-protein] synthase (n-C12:0) (EC 2.3.1.41), encoded by HMPREF1048_RS12060 and HMPREF1048_RS06485.
- 3-Oxododecanoyl-[acyl-carrier protein] + H+ + NADPH <-> (R)-3-Hydroxydodecanoyl-[acyl-carrier protein] + NADP+ in the cytosol. 3-oxoacyl-[acyl-carrier-protein] reductase (n-C12:0) (EC 1.1.1.100), encoded by HMPREF1048_RS12065.
- 12-methyl-tridecanoyl-ACP + H+ + Malonyl-[acyl-carrier protein] -> 14-methyl-3-oxo-pentadecanoyl-ACP + acyl carrier protein + CO2 in the cytosol. 12-methyl-tridecanoyl-ACPmalonyl-[acyl-carrier-protein] C-acyltransferase (decarboxylating) (EC 2.3.1.41), encoded by HMPREF1048_RS12060 and HMPREF1048_RS06485.
- 14-methyl-3-oxo-pentadecanoyl-ACP + H+ + NADPH <-> 14-methyl-3-hydroxy-pentadecanoyl-ACP + NADP+ in the cytosol. 14-methyl-3-oxo-pentadecanoyl-ACPNADP+ oxidoreductase (EC 1.1.1.100), encoded by HMPREF1048_RS12065.
- Dodecanoyl-ACP (n-C12:0ACP) + H+ + Malonyl-[acyl-carrier protein] -> 3-Oxotetradecanoyl-[acyl-carrier protein] + acyl carrier protein + CO2 in the cytosol. 3-oxoacyl-[acyl-carrier-protein] synthase (n-C14:0) (EC 2.3.1.41), encoded by HMPREF1048_RS12060 and HMPREF1048_RS06485.
- 3-Oxotetradecanoyl-[acyl-carrier protein] + H+ + NADPH <-> (R)-3-Hydroxytetradecanoyl-[acyl-carrier protein] + NADP+ in the cytosol. 3-oxoacyl-[acyl-carrier-protein] reductase (n-C14:0) (EC 1.1.1.100), encoded by HMPREF1048_RS12065.
- H+ + Malonyl-[acyl-carrier protein] + Myristoyl-ACP (n-C14:0ACP) -> 3-Oxohexadecanoyl-[acyl-carrier protein] + acyl carrier protein + CO2 in the cytosol. 3-oxoacyl-[acyl-carrier-protein] synthase (n-C16:0) (EC 2.3.1.41), encoded by HMPREF1048_RS06485 and HMPREF1048_RS12060.
- 3-Oxohexadecanoyl-[acyl-carrier protein] + H+ + NADPH <-> R-3-hydroxypalmitoyl-[acyl-carrier protein] + NADP+ in the cytosol. 3-oxoacyl-[acyl-carrier-protein] reductase (n-C16:0) (EC 1.1.1.100), encoded by HMPREF1048_RS12065.
- H+ + Malonyl-[acyl-carrier protein] + Palmitoyl-ACP (n-C16:0ACP) -> 3-Oxooctadecanoyl-[acyl-carrier protein] + acyl carrier protein + CO2 in the cytosol. 3-oxoacyl-[acyl-carrier-protein] synthase (n-C18:0) (EC 2.3.1.41), encoded by HMPREF1048_RS12060 and HMPREF1048_RS06485.
- 3-Oxooctadecanoyl-[acyl-carrier protein] + H+ + NADPH <-> (R)-3-Hydroxyoctadecanoyl-[acyl-carrier protein] + NADP+ in the cytosol. 3-oxoacyl-[acyl-carrier-protein] reductase (n-C18:0) (EC 1.1.1.100), encoded by HMPREF1048_RS12065.
- 2-methylpropionyl-ACP,isobutyryl-ACP + H+ + Malonyl-[acyl-carrier protein] -> 4-methyl-3-oxo-pentanoyl-ACP + acyl carrier protein + CO2 in the cytosol. 2-methylpropionyl-ACPmalonyl-[acyl-carrier-protein] C-acyltransferase (decarboxylating) (EC 2.3.1.41), encoded by HMPREF1048_RS12060 and HMPREF1048_RS06485.
- 4-methyl-3-oxo-pentanoyl-ACP + H+ + NADPH <-> 4-methyl-3-hydroxy-pentanoyl-ACP + NADP+ in the cytosol. 4-methyl-3-oxo-pentanoyl-ACPNADP+ oxidoreductase (EC 1.1.1.100), encoded by HMPREF1048_RS12065.
- 3-methylbutanoyl-ACP,isovaleryl-ACP + H+ + Malonyl-[acyl-carrier protein] -> 5-methyl-3-oxo-hexanoyl-ACP + acyl carrier protein + CO2 in the cytosol. 3-methylbutanoyl-ACPmalonyl-[acyl-carrier-protein] C-acyltransferase (decarboxylating) (EC 2.3.1.41), encoded by HMPREF1048_RS06485 and HMPREF1048_RS12060.
- 5-methyl-3-oxo-hexanoyl-ACP + H+ + NADPH <-> 5-methyl-3-hydroxy-hexanoyl-ACP + NADP+ in the cytosol. 5-methyl-3-oxo-hexanoyl-ACPNADP+ oxidoreductase (EC 1.1.1.100), encoded by HMPREF1048_RS12065.
- 5-methyl-3-hydroxy-hexanoyl-ACP -> 5-methyl-trans-hex-2-enoyl-ACP + H2O in the cytosol. 5-methyl-3-hydroxy-hexanoyl-ACP hydro-lyase (EC 4.2.1.59), no gene assigned.
- 5-methyl-trans-hex-2-enoyl-ACP + H+ + NADH -> 5-methyl-hexanoyl-ACP + NAD+ in the cytosol. 5-methyl-trans-hex-2-enoyl-ACPNAD+ oxidoreductase (A-specific) (EC 1.3.1.9), no gene assigned.
- 5-methyl-hexanoyl-ACP + H+ + Malonyl-[acyl-carrier protein] -> 7-methyl-3-oxo-octanoyl-ACP + acyl carrier protein + CO2 in the cytosol. 5-methyl-hexanoyl-ACPmalonyl-[acyl-carrier-protein] C-acyltransferase (decarboxylating) (EC 2.3.1.41), encoded by HMPREF1048_RS12060 and HMPREF1048_RS06485.
- 7-methyl-3-oxo-octanoyl-ACP + H+ + NADPH <-> 7-methyl-3-hydroxy-octanoyl-ACP + NADP+ in the cytosol. 7-methyl-3-oxo-octanoyl-ACPNADP+ oxidoreductase (EC 1.1.1.100), encoded by HMPREF1048_RS12065.
- 7-methyl-3-hydroxy-octanoyl-ACP -> 7-methyl-trans-oct-2-enoyl-ACP + H2O in the cytosol. 7-methyl-3-hydroxy-octanoyl-ACP hydro-lyase (EC 4.2.1.59), no gene assigned.
- 7-methyl-trans-oct-2-enoyl-ACP + H+ + NADH -> 7-methyl-octanoyl-ACP + NAD+ in the cytosol. 7-methyl-trans-oct-2-enoyl-ACPNAD+ oxidoreductase (A-specific) (EC 1.3.1.9), no gene assigned.
- 7-methyl-octanoyl-ACP + H+ + Malonyl-[acyl-carrier protein] -> 9-methyl-3-oxo-decanoyl-ACP + acyl carrier protein + CO2 in the cytosol. 7-methyl-octanoyl-ACPmalonyl-[acyl-carrier-protein] C-acyltransferase (decarboxylating) (EC 2.3.1.41), encoded by HMPREF1048_RS06485 and HMPREF1048_RS12060.
- 9-methyl-3-oxo-decanoyl-ACP + H+ + NADPH <-> 9-methyl-3-hydroxy-decanoyl-ACP + NADP+ in the cytosol. 9-methyl-3-oxo-decanoyl-ACPNADP+ oxidoreductase (EC 1.1.1.100), encoded by HMPREF1048_RS12065.
- 9-methyl-3-hydroxy-decanoyl-ACP -> 9-methyl-trans-dec-2-enoyl-ACP + H2O in the cytosol. 9-methyl-3-hydroxy-decanoyl-ACP hydro-lyase (EC 4.2.1.59), no gene assigned.
- 9-methyl-trans-dec-2-enoyl-ACP + H+ + NADH -> 9-methyl-decanoyl-ACP + NAD+ in the cytosol. 9-methyl-trans-dec-2-enoyl-ACPNAD+ oxidoreductase (A-specific) (EC 1.3.1.9), no gene assigned.
- 9-methyl-decanoyl-ACP + H+ + Malonyl-[acyl-carrier protein] -> 11-methyl-3-oxo-dodecanoyl-ACP + acyl carrier protein + CO2 in the cytosol. 9-methyl-decanoyl-ACPmalonyl-[acyl-carrier-protein] C-acyltransferase (decarboxylating) (EC 2.3.1.41), encoded by HMPREF1048_RS12060 and HMPREF1048_RS06485.
- 11-methyl-3-oxo-dodecanoyl-ACP + H+ + NADPH <-> 11-methyl-3-hydroxy-dodecanoyl-ACP + NADP+ in the cytosol. 11-methyl-3-oxo-dodecanoyl-ACPNADP+ oxidoreductase (EC 1.1.1.100), encoded by HMPREF1048_RS12065.
- 11-methyl-3-hydroxy-dodecanoyl-ACP -> 11-methyl-trans-dodec-2-enoyl-ACP + H2O in the cytosol. 11-methyl-3-hydroxy-dodecanoyl-ACP hydro-lyase (EC 4.2.1.59), no gene assigned.
- 11-methyl-trans-dodec-2-enoyl-ACP + H+ + NADH -> 11-methyl-dodecanoyl-ACP + NAD+ in the cytosol. 11-methyl-trans-dodec-2-enoyl-ACPNAD+ oxidoreductase (A-specific) (EC 1.3.1.9), no gene assigned.
- 11-methyl-dodecanoyl-ACP + H+ + Malonyl-[acyl-carrier protein] -> 13-methyl-3-oxo-tetra-decanoyl-ACP + acyl carrier protein + CO2 in the cytosol. 11-methyl-dodecanoyl-ACPmalonyl-[acyl-carrier-protein] C-acyltransferase (decarboxylating) (EC 2.3.1.41), encoded by HMPREF1048_RS12060 and HMPREF1048_RS06485.
- 13-methyl-3-oxo-tetra-decanoyl-ACP + H+ + NADPH <-> 13-methyl-3-hydroxy-tetra-decanoyl-ACP + NADP+ in the cytosol. 13-methyl-3-oxo-tetra-decanoyl-ACPNADP+ oxidoreductase (EC 1.1.1.100), encoded by HMPREF1048_RS12065.
- 13-methyl-3-hydroxy-tetra-decanoyl-ACP -> 13-methyl-trans-tetra-dec-2-enoyl-ACP + H2O in the cytosol. 13-methyl-3-hydroxy-tetra-decanoyl-ACP hydro-lyase (EC 4.2.1.59), no gene assigned.
- 13-methyl-trans-tetra-dec-2-enoyl-ACP + H+ + NADH -> 13-methyl-tetra-decanoyl-ACP + NAD+ in the cytosol. 13-methyl-trans-tetra-dec-2-enoyl-ACPNAD+ oxidoreductase (A-specific) (EC 1.3.1.9), no gene assigned.
- 13-methyl-tetra-decanoyl-ACP + H+ + Malonyl-[acyl-carrier protein] -> 15-methyl-3-oxo-hexa-decanoyl-ACP + acyl carrier protein + CO2 in the cytosol. 13-methyl-tetra-decanoyl-ACPmalonyl-[acyl-carrier-protein] C-acyltransferase (decarboxylating) (EC 2.3.1.41), encoded by HMPREF1048_RS06485 and HMPREF1048_RS12060.
- 15-methyl-3-oxo-hexa-decanoyl-ACP + H+ + NADPH <-> 15-methyl-3-hydroxy-hexa-decanoyl-ACP + NADP+ in the cytosol. 15-methyl-3-oxo-hexa-decanoyl-ACPNADP+ oxidoreductase (EC 1.1.1.100), encoded by HMPREF1048_RS12065.
- 15-methyl-3-hydroxy-hexa-decanoyl-ACP -> 15-methyl-trans-hexa-dec-2-enoyl-ACP + H2O in the cytosol. 15-methyl-3-hydroxy-hexa-decanoyl-ACP hydro-lyase (EC 4.2.1.59), no gene assigned.
- 15-methyl-trans-hexa-dec-2-enoyl-ACP + H+ + NADH -> 15-methyl-hexa-decanoyl-ACP + NAD+ in the cytosol. 15-methyl-trans-hexa-dec-2-enoyl-ACPNAD+ oxidoreductase (A-specific) (EC 1.3.1.9), no gene assigned.
- 2-methylbutanoyl-ACP,2-methylbutyryl-ACP + H+ + Malonyl-[acyl-carrier protein] -> 4-methyl-3-oxo-hexanoyl-ACP + acyl carrier protein + CO2 in the cytosol. 4-methyl-3-oxo-hexanoyl-ACPmalonyl-[acyl-carrier-protein] C-acyltransferase (decarboxylating) (EC 2.3.1.41), encoded by HMPREF1048_RS06485 and HMPREF1048_RS12060.
- 4-methyl-3-oxo-hexanoyl-ACP + H+ + NADPH <-> 4-methyl-3-hydroxy-hexanoyl-ACP + NADP+ in the cytosol. 4-methyl-3-oxo-hexanoyl-ACPNADP+ oxidoreductase (EC 1.1.1.100), encoded by HMPREF1048_RS12065.
- 4-methyl-3-hydroxy-hexanoyl-ACP -> 4-methyl-trans-hex-2-enoyl-ACP + H2O in the cytosol. 4-methyl-3-hydroxy-hexanoyl-ACP hydro-lyase (EC 4.2.1.59), no gene assigned.
- 4-methyl-trans-hex-2-enoyl-ACP + H+ + NADH -> 4-methyl-hexanoyl-ACP + NAD+ in the cytosol. 4-methyl-trans-hex-2-enoyl-ACPNAD+ oxidoreductase (A-specific) (EC 1.3.1.9), no gene assigned.
- 4-methyl-hexanoyl-ACP + H+ + Malonyl-[acyl-carrier protein] -> 6-methyl-3-oxo-octanoyl-ACP + acyl carrier protein + CO2 in the cytosol. 4-methyl-hexanoyl-ACPmalonyl-[acyl-carrier-protein] C-acyltransferase (decarboxylating) (EC 2.3.1.41), encoded by HMPREF1048_RS06485 and HMPREF1048_RS12060.
- 6-methyl-3-oxo-octanoyl-ACP + H+ + NADPH <-> 6-methyl-3-hydroxy-octanoyl-ACP + NADP+ in the cytosol. 6-methyl-3-oxo-octanoyl-ACPNADP+ oxidoreductase (EC 1.1.1.100), encoded by HMPREF1048_RS12065.
- 6-methyl-3-hydroxy-octanoyl-ACP -> 6-methyl-trans-oct-2-enoyl-ACP + H2O in the cytosol. 6-methyl-3-hydroxy-octanoyl-ACP hydro-lyase (EC 4.2.1.59), no gene assigned.
- 6-methyl-trans-oct-2-enoyl-ACP + H+ + NADH -> 6-methyl-octanoyl-ACP + NAD+ in the cytosol. 6-methyl-trans-oct-2-enoyl-ACPNAD+ oxidoreductase (A-specific) (EC 1.3.1.9), no gene assigned.
- 6-methyl-octanoyl-ACP + H+ + Malonyl-[acyl-carrier protein] -> 8-methyl-3-oxo-decanoyl-ACP + acyl carrier protein + CO2 in the cytosol. 6-methyl-octanoyl-ACPmalonyl-[acyl-carrier-protein] C-acyltransferase (decarboxylating) (EC 2.3.1.41), encoded by HMPREF1048_RS06485 and HMPREF1048_RS12060.
- 8-methyl-3-oxo-decanoyl-ACP + H+ + NADPH <-> 8-methyl-3-hydroxy-decanoyl-ACP + NADP+ in the cytosol. 8-methyl-3-oxo-decanoyl-ACPNADP+ oxidoreductase (EC 1.1.1.100), encoded by HMPREF1048_RS12065.
- 8-methyl-3-hydroxy-decanoyl-ACP -> 8-methyl-trans-dec-2-enoyl-ACP + H2O in the cytosol. 8-methyl-3-hydroxy-decanoyl-ACP hydro-lyase (EC 4.2.1.59), no gene assigned.
- 8-methyl-trans-dec-2-enoyl-ACP + H+ + NADH -> 8-methyl-decanoyl-ACP + NAD+ in the cytosol. 8-methyl-trans-dec-2-enoyl-ACPNAD+ oxidoreductase (A-specific) (EC 1.3.1.9), no gene assigned.
- 8-methyl-decanoyl-ACP + H+ + Malonyl-[acyl-carrier protein] -> 10-methyl-3-oxo-dodecanoyl-ACP + acyl carrier protein + CO2 in the cytosol. 8-methyl-decanoyl-ACPmalonyl-[acyl-carrier-protein] C-acyltransferase (decarboxylating) (EC 2.3.1.41), encoded by HMPREF1048_RS12060 and HMPREF1048_RS06485.
- 10-methyl-3-oxo-dodecanoyl-ACP + H+ + NADPH <-> 10-methyl-3-hydroxy-dodecanoyl-ACP + NADP+ in the cytosol. 10-methyl-3-oxo-dodecanoyl-ACPNADP+ oxidoreductase (EC 1.1.1.100), encoded by HMPREF1048_RS12065.
- 10-methyl-3-hydroxy-dodecanoyl-ACP -> 10-methyl-trans-dodec-2-enoyl-ACP + H2O in the cytosol. 10-methyl-3-hydroxy-dodecanoyl-ACP hydro-lyase (EC 4.2.1.59), no gene assigned.
- 10-methyl-trans-dodec-2-enoyl-ACP + H+ + NADH -> 10-methyl-dodecanoyl-ACP + NAD+ in the cytosol. 10-methyl-trans-dodec-2-enoyl-ACPNAD+ oxidoreductase (A-specific) (EC 1.3.1.9), no gene assigned.
- 10-methyl-dodecanoyl-ACP + H+ + Malonyl-[acyl-carrier protein] -> 12-methyl-3-oxo-tetra-decanoyl-ACP + acyl carrier protein + CO2 in the cytosol. 10-methyl-dodecanoyl-ACPmalonyl-[acyl-carrier-protein] C-acyltransferase (decarboxylating) (EC 2.3.1.41), encoded by HMPREF1048_RS12060 and HMPREF1048_RS06485.
- 12-methyl-3-oxo-tetra-decanoyl-ACP + H+ + NADPH <-> 12-methyl-3-hydroxy-tetra-decanoyl-ACP + NADP+ in the cytosol. 12-methyl-3-oxo-tetra-decanoyl-ACPNADP+ oxidoreductase (EC 1.1.1.100), encoded by HMPREF1048_RS12065.
- 12-methyl-3-hydroxy-tetra-decanoyl-ACP -> 12-methyl-trans-tetra-dec-2-enoyl-ACP + H2O in the cytosol. 12-methyl-3-hydroxy-tetra-decanoyl-ACP hydro-lyase (EC 4.2.1.59), no gene assigned.
- 12-methyl-trans-tetra-dec-2-enoyl-ACP + H+ + NADH -> 12-methyl-tetra-decanoyl-ACP + NAD+ in the cytosol. 12-methyl-trans-tetra-dec-2-enoyl-ACPNAD+ oxidoreductase (A-specific) (EC 1.3.1.9), no gene assigned.
- 12-methyl-tetra-decanoyl-ACP + H+ + Malonyl-[acyl-carrier protein] -> 14-methyl-3-oxo-hexa-decanoyl-ACP + acyl carrier protein + CO2 in the cytosol. 12-methyl-tetra-decanoyl-ACPmalonyl-[acyl-carrier-protein] C-acyltransferase (decarboxylating) (EC 2.3.1.41), encoded by HMPREF1048_RS06485 and HMPREF1048_RS12060.
- 14-methyl-3-oxo-hexa-decanoyl-ACP + H+ + NADPH <-> 14-methyl-3-hydroxy-hexa-decanoyl-ACP + NADP+ in the cytosol. 14-methyl-3-oxo-hexa-decanoyl-ACPNADP+ oxidoreductase (EC 1.1.1.100), encoded by HMPREF1048_RS12065.
- 14-methyl-3-hydroxy-hexa-decanoyl-ACP -> 14-methyl-trans-hexa-dec-2-enoyl-ACP + H2O in the cytosol. 14-methyl-3-hydroxy-hexa-decanoyl-ACP hydro-lyase (EC 4.2.1.59), no gene assigned.
- 14-methyl-trans-hexa-dec-2-enoyl-ACP + H+ + NADH -> 14-methyl-hexa-decanoyl-ACP + NAD+ in the cytosol. 14-methyl-trans-hexa-dec-2-enoyl-ACPNAD+ oxidoreductase (A-specific) (EC 1.3.1.9), no gene assigned.
- 4-methyl-pentanoyl-ACP + H+ + Malonyl-[acyl-carrier protein] -> 6-methyl-3-oxo-heptanoyl-ACP + acyl carrier protein + CO2 in the cytosol. 4-methyl-pentanoyl-ACPmalonyl-[acyl-carrier-protein] C-acyltransferase (decarboxylating) (EC 2.3.1.41), encoded by HMPREF1048_RS12060 and HMPREF1048_RS06485.
- 6-methyl-3-oxo-heptanoyl-ACP + H+ + NADPH <-> 6-methyl-3-hydroxy-heptanoyl-ACP + NADP+ in the cytosol. 6-methyl-3-oxo-heptanoyl-ACPNADP+ oxidoreductase (EC 1.1.1.100), encoded by HMPREF1048_RS12065.
- Butyryl-ACP (n-C4:0ACP) + H+ + Malonyl-[acyl-carrier protein] -> 3-Oxohexanoyl-[acyl-carrier protein] + acyl carrier protein + CO2 in the cytosol. 3-oxoacyl-[acyl-carrier-protein] synthase (n-C6:0) (EC 2.3.1.41), encoded by HMPREF1048_RS06485 and HMPREF1048_RS12060.
- 3-Oxohexanoyl-[acyl-carrier protein] + H+ + NADPH <-> (R)-3-Hydroxyhexanoyl-[acyl-carrier protein] + NADP+ in the cytosol. 3-oxoacyl-[acyl-carrier-protein] reductase (n-C6:0) (EC 1.1.1.100), encoded by HMPREF1048_RS12065.
- 6-methyl-heptanoyl-ACP + H+ + Malonyl-[acyl-carrier protein] -> 8-methyl-3-oxo-nonanoyl-ACP + acyl carrier protein + CO2 in the cytosol. 6-methyl-heptanoyl-ACPmalonyl-[acyl-carrier-protein] C-acyltransferase (decarboxylating) (EC 2.3.1.41), encoded by HMPREF1048_RS12060 and HMPREF1048_RS06485.
- 8-methyl-3-oxo-nonanoyl-ACP + H+ + NADPH <-> 8-methyl-3-hydroxy-nonanoyl-ACP + NADP+ in the cytosol. 8-methyl-3-oxo-nonanoyl-ACPNADP+ oxidoreductase (EC 1.1.1.100), encoded by HMPREF1048_RS12065.
- H+ + Hexanoyl-ACP (n-C6:0ACP) + Malonyl-[acyl-carrier protein] -> 3-Oxooctanoyl-[acyl-carrier protein] + acyl carrier protein + CO2 in the cytosol. 3-oxoacyl-[acyl-carrier-protein] synthase (n-C8:0) (EC 2.3.1.41), encoded by HMPREF1048_RS12060 and HMPREF1048_RS06485.
- 3-Oxooctanoyl-[acyl-carrier protein] + H+ + NADPH <-> (R)-3-Hydroxyoctanoyl-[acyl-carrier protein] + NADP+ in the cytosol. 3-oxoacyl-[acyl-carrier-protein] reductase (n-C8:0) (EC 1.1.1.100), encoded by HMPREF1048_RS12065.
- 8-methyl-nonanoyl-ACP + H+ + Malonyl-[acyl-carrier protein] -> 10-methyl-3-oxo-undecanoyl-ACP + acyl carrier protein + CO2 in the cytosol. 8-methyl-nonanoyl-ACPmalonyl-[acyl-carrier-protein] C-acyltransferase (decarboxylating) (EC 2.3.1.41), encoded by HMPREF1048_RS06485 and HMPREF1048_RS12060.
- 10-methyl-3-oxo-undecanoyl-ACP + H+ + NADPH <-> 10-methyl-3-hydroxy-undecanoyl-ACP + NADP+ in the cytosol. 10-methyl-3-oxo-undecanoyl-ACPNADP+ oxidoreductase (EC 1.1.1.100), encoded by HMPREF1048_RS12065.
- (S)-3-hydroxybutanoyl-CoA(4-) <-> crotonoyl-CoA(4-) + H2O in the cytosol. 3-hydroxyacyl-CoA dehydratase (3-hydroxybutanoyl-CoA) (EC 4.2.1.17), encoded by WP_000400070.1.
- 2-Methylprop-2-enoyl-CoA + H2O -> (S)-3-Hydroxyisobutyryl-CoA in the cytosol. 3-hydroxyacyl-CoA dehydratase (3-hydroxyisobutyryl-CoA) (EC 4.2.1.17), encoded by WP_000400070.1.
- (S)-3-Hydroxyoctanoyl-CoA <-> H2O + trans-Oct-2-enoyl-CoA in the cytosol. 3-hydroxyacyl-CoA dehydratase (3-hydroxyoctanoyl-CoA) (EC 4.2.1.17), encoded by WP_000400070.1.
- (S)-3-Hydroxydecanoyl-CoA <-> trans-Dec-2-enoyl-CoA + H2O in the cytosol. 3-hydroxyacyl-CoA dehydratase (3-hydroxydecanoyl-CoA) (EC 4.2.1.17), encoded by WP_000400070.1.
- (S)-3-Hydroxydodecanoyl-CoA <-> trans-Dodec-2-enoyl-CoA + H2O in the cytosol. 3-hydroxyacyl-CoA dehydratase (3-hydroxydodecanoyl-CoA) (EC 4.2.1.17), encoded by WP_000400070.1.
- (S)-3-Hydroxytetradecanoyl-CoA <-> H2O + trans-Tetradec-2-enoyl-CoA in the cytosol. 3-hydroxyacyl-CoA dehydratase (3-hydroxytetradecanoyl-CoA) (EC 4.2.1.17), encoded by WP_000400070.1.
- (S)-3-Hydroxyhexadecanoyl-CoA <-> H2O + trans-Hexadec-2-enoyl-CoA in the cytosol. 3-hydroxyacyl-CoA dehydratase (3-hydroxyhexadecanoyl-CoA) (EC 4.2.1.17), encoded by WP_000400070.1.
- 2-methylcrotonoyl-CoA(4-) + H2O <-> (2S,3S)-3-hydroxy-2-methylbutanoyl-CoA(4-) in the cytosol. 2-Methylprop-2-enoyl-CoA (2-Methylbut-2-enoyl-CoA) (EC 4.2.1.17), encoded by WP_000400070.1.
- Acetyl-ACP + H+ + Malonyl-[acyl-carrier protein] -> acyl carrier protein + Acetoacetyl-ACP + CO2 in the cytosol. beta-ketoacyl-ACP synthase (EC 2.3.1.41), encoded by HMPREF1048_RS06485 and HMPREF1048_RS12060.
- Acetoacetyl-ACP + H+ + NADPH <-> (3R)-3-Hydroxyacyl-[acyl-carrier protein] + NADP+ in the cytosol. 3-oxoacyl-[acyl-carrier-protein] reductase (n-C4:0) (EC 1.1.1.100), encoded by HMPREF1048_RS12065.

Subsystem: Fatty acid synthesis